AGORA2 Helicobacter pylori Hp A 11: Reactions with no subsystem
Organism: Helicobacter pylori Hp A 11
1 reaction.

- 0.0030965 10-Formyltetrahydrofolate + 0.0030965 2-Demethylmenaquinone 8 + 0.0030965 5-Methyltetrahydrofolate + 0.0030965 acyl carrier protein + 0.025011 Peptidoglycan polymer (n subunits) + 0.0030965 Adenosylcobalamin + 0.42793 L-alanine + 0.0030965 S-Adenosyl-L-methionine + 0.2467 L-arginine + 0.20083 L-asparagine + 0.20083 L-aspartate + 40.1102 ATP + 0.0030965 calcium(2+) + 0.0030965 Chloride + 0.010648 cardiolipin (tetraoctadecanoyl, n-C18:0) + 0.010648 cardiolipin (14-methyl-hexadecanoyl, anteiso-C17) + 0.010648 cardiolipin (15-methyl-hexadecanoyl, iso-C17) + 0.0030965 CoA + 0.0030965 Co2+ + 0.025011 core oligosaccharide lipid A + 0.084104 CTP + 0.0030965 Cu2+ + 0.076147 L-cysteine + 0.019612 dATP + 0.012434 dCTP + 0.012434 dGTP + DNA replication + 0.02504 dTDP-L-rhamnose + 0.019612 dTTP + 0.0030965 FAD + 0.0030965 Fe2+ + 0.0030965 Fe3+ + 0.21909 L-glutamine + 0.21909 L-glutamate + 0.50987 Glycine + 0.0030965 Reduced glutathione + 0.13541 GTP + 35.5403 H2O + 0.079264 L-histidine + 0.2418 L-isoleucine + 0.0030965 potassium + 0.02504 KDO(2)-lipid IV(A) with laurate + 0.37539 L-leucine + 0.28544 L-lysine + 0.1278 L-methionine + 0.0030965 magnesium + 0.0030965 Mn2+ + 0.0030965 Menaquinone 8 + 0.0030965 NAD+ + 0.0030965 NADP+ + 0.010648 phosphatidylethanolamine (dioctadecanoyl, n-C18:0) + 0.010648 Phosphatidylethanolamine (14-methyl-hexadecanoyl, anteiso-C17) + 0.010648 Phosphatidylethanolamine (15-methyl-hexadecanoyl, iso-C17) + 0.010648 Phosphatidylglycerol (dioctadecanoyl, n-C18:0) + 0.010648 Phosphatidylglycerol (14-methyl-hexadecanoyl, anteiso-C17) + 0.010648 Phosphatidylglycerol (15-methyl-hexadecanoyl, iso-C17) + 0.15452 L-phenylalanine + 0.0030965 Protoheme + 0.18435 L-proline + Protein biosynthesis + 0.0030965 Putrescine + 0.0030965 Pyridoxal 5-phosphate + 0.0030965 Ubiquinone-8 + 0.0030965 Riboflavin + RNA transcription + 0.17946 L-serine + 0.0030965 Siroheme + 0.0030965 sulfate + 0.0030965 Spermidine + 0.0030965 5,6,7,8-Tetrahydrofolate + 0.0030965 Thiamine diphosphate + 0.21107 L-threonine + 0.047202 L-tryptophan + 0.12068 L-tyrosine + 0.025011 Undecaprenyl diphosphate + 0.090832 UTP + 0.35223 L-valine + 0.0030965 Zinc → 0.025011 Peptidoglycan polymer (n-1 subunits) + 40 ADP + 0.0030965 apoprotein + Produced biomass + 0.0030965 Cobinamide + 0.0030965 5,6-Dimethylbenzimidazole + 40 H+ + 39.9969 phosphate + 0.48461 Diphosphate in the cytoplasm. bio1, no gene assigned.